Cardiolipin Biosynthesis CL(i-13:0/14:0/i-17:0/a-21:0) (PW233319)

Organism: Homo sapiens
Category: Metabolic

Summary:
Cardiolipin (CL) is an important component of the inner mitochondrial membrane where it constitutes about 20% of the total lipid composition. It is essential for the optimal function of numerous enzymes that are involved in mitochondrial energy metabolism (Wikipedia). Cardiolipin biosynthesis occurs mainly in the mitochondria, but there also exists an alternative synthesis route for CDP-diacylglycerol that takes place in the endoplasmic reticulum. This second route may supplement this pathway. All membrane-localized enzymes are coloured dark green in the image. First, dihydroxyacetone phosphate (or glycerone phosphate) from glycolysis is used by the cytosolic enzyme glycerol-3-phosphate dehydrogenase [NAD(+)] to synthesize sn-glycerol 3-phosphate. Second, the mitochondrial outer membrane enzyme glycerol-3-phosphate acyltransferase esterifies an acyl-group to the sn-1 position of sn-glycerol 3-phosphate to form 1-acyl-sn-glycerol 3-phosphate (lysophosphatidic acid or LPA). Third, the enzyme 1-acyl-sn-glycerol-3-phosphate acyltransferase converts LPA into phosphatidic acid (PA or 1,2-diacyl-sn-glycerol 3-phosphate) by esterifying an acyl-group to the sn-2 position of the glycerol backbone. PA is then transferred to the inner mitochondrial membrane to continue cardiolipin synthesis. Fourth, magnesium-dependent phosphatidate cytidylyltransferase catalyzes the conversion of PA into CDP-diacylglycerol. Fifth, CDP-diacylglycerol--glycerol-3-phosphate 3-phosphatidyltransferase synthesizes phosphatidylglycerophosphate (PGP). Sixth, phosphatidylglycerophosphatase and protein-tyrosine phosphatase dephosphorylates PGP to form phosphatidylglycerol (PG). Last, cardiolipin synthase catalyzes the synthesis of cardiolipin by transferring a phosphatidyl group from a second CDP-diacylglycerol to PG. It requires a divalent metal cation cofactor.

Proteins:
Glycerol-3-phosphate dehydrogenase [NAD(+)], cytoplasmic (GPD1, P21695); 1-Acyl-sn-glycerol-3-phosphate acyltransferase epsilon (AGPAT5, Q9NUQ2); Phosphatidate cytidylyltransferase 2 (CDS2, O95674); CDP-diacylglycerol--glycerol-3-phosphate 3-phosphatidyltransferase, mitochondrial (PGS1, Q32NB8); Phosphatidylglycerophosphatase and protein-tyrosine phosphatase 1 (PTPMT1, Q8WUK0); Cardiolipin synthase (CRLS1, Q9UJA2); Glycerol-3-phosphate acyltransferase

Genes in the diagram:
GPAM

Metabolites:
CDP-DG(i-17:0/a-21:0); Coenzyme A; Cytidine monophosphate; Cytidine triphosphate; Dihydroxyacetone phosphate; Glycerol 3-phosphate; Hydrogen Ion; Isotridecanoyl-CoA; LysoPA(i-13:0/0:0); NAD; NADH; PG(16:0/16:0); Phosphate; Pyrophosphate; Tetradecanoyl-CoA ; Water

Reactions among these elements:
1. Dihydroxyacetone phosphate + NADH => Glycerol 3-phosphate + NAD; enzyme: Glycerol-3-phosphate dehydrogenase [NAD(+)], cytoplasmic (GPD1)
2. Isotridecanoyl-CoA + Glycerol 3-phosphate => Coenzyme A + LysoPA(i-13:0/0:0); enzyme: Glycerol-3-phosphate acyltransferase (GPAM)

References:
PMID 16678169, PMID 21173190, PMID 22409430, PMID 18238778